Biotin metabolism in Yersinia pestis bv. Medievalis (strain Harbin 35)
Subsystem of Path2Models BMID000000142777, a genome-scale metabolic model of Yersinia pestis bv. Medievalis (strain Harbin 35). It holds 14 reactions and 16 genes.
The model assigns no subsystems; reactions are grouped by the KEGG pathway of their KEGG reaction, so a group may be only a fragment of its pathway. Arrows are two-way because the pipeline did not curate directions.

- 3 H(+) + dethiobiotin(1-) + ADP + phosphate ⇌ 7,8-diaminononanoate cation + CO(2) + ATP in the intracellular. 7,8-Diaminononanoate:carbon-dioxide cyclo-ligase (EC 6.3.3.3), encoded by YPC_1210 or YPC_1902.
- H(+) + L-alanine zwitterion + pimeloyl-CoA(5-) ⇌ 8-amino-7-oxononanoic acid zwitterion + CoA + CO(2) in the intracellular. 6-Carboxyhexanoyl-CoA:L-alanine C-carboxyhexanoyltransferase (decarboxylating) (EC 2.3.1.47), encoded by YPC_1208.
- 8-amino-7-oxononanoic acid zwitterion + S-adenosyl-L-methionine ⇌ 7,8-diaminononanoate cation + S-adenosyl-4-methylthio-2-oxobutanoate in the intracellular. S-Adenosyl-L-methionine:8-amino-7-oxononanoate aminotransferase (EC 2.6.1.62), encoded by YPC_1206.
- 8-amino-7-oxononanoic acid zwitterion + CO(2) + holo-[acyl-carrier protein] ⇌ Pimelyl-[acyl-carrier protein] + L-alanine zwitterion in the intracellular. RXN-11484.c (EC 2.3.1.47), encoded by YPC_1208.
- Pimelyl-[acyl-carrier protein] + methanol ⇌ Pimelyl-[acyl-carrier protein] methyl ester + H2O in the intracellular. pimelyl-[acyl-carrier protein] methyl ester hydrolase (EC 3.1.1.85), encoded by YPC_0064.
- CO(2) + holo-[acyl-carrier protein] + 3-Ketopimeloyl-[acp] methyl ester ⇌ carboxyacetyl-[acyl-carrier protein] + Glutaryl-[acp] methyl ester in the intracellular. glutaryl-[acp]-methyl-ester:malonyl-[acyl-carrier protein] C-acyltransferase (decarboxylating) (EC 2.3.1.179, 2.3.1.41), encoded by YPC_1509 or YPC_2702 or YPC_1698 or YPC_2735.
- H(+) + S-adenosyl-L-homocysteine + Malonyl-[acp] methyl ester ⇌ S-adenosyl-L-methionine + carboxyacetyl-[acyl-carrier protein] in the intracellular. S-adenosyl-L-methionine:malonyl-CoA O-methyltransferase (EC 2.1.1.197), encoded by YPC_1209.
- 2 H(+) + dethiobiotin(1-) + 2 S-adenosyl-L-methionine + 2 e(-) + a sulfur acceptor ⇌ biotin + 2 5'-deoxyadenosine + 2 L-methionine zwitterion in the intracellular. dethiobiotin:sulfur sulfurtransferase (EC 2.8.1.6), encoded by YPC_1207.
- H2O + biotin + NADP(+) ⇌ H(+) + biotinate sulfoxide + NADPH in the intracellular. Biotin sulfoxide reductase (EC 1.-.-.-), encoded by YPC_1029.
- CO(2) + holo-[acyl-carrier protein] + 3-Ketoglutaryl-[acp] methyl ester ⇌ carboxyacetyl-[acyl-carrier protein] + Malonyl-[acp] methyl ester in the intracellular. malonyl-[acyl-carrier protein]-methyl-ester:malonyl-[acyl-carrier protein] C-acyltransferase (EC 2.3.1.179, 2.3.1.41), encoded by YPC_1509 or YPC_2702 or YPC_1698 or YPC_2735.
- H(+) + NADPH + 3-Ketoglutaryl-[acp] methyl ester ⇌ NADP(+) + 3-Hydroxyglutaryl-[acp] methyl ester in the intracellular. 3-hydroxyglutaryl-[acp]-methyl-ester:NADP+ oxidoreductase (EC 1.1.1.100), encoded by YPC_1696 or YPC_2701.
- H2O + Enoylglutaryl-[acp] methyl ester ⇌ 3-Hydroxyglutaryl-[acp] methyl ester in the intracellular. 3-hydroxyglutaryl-[acp]-methyl-ester hydro-lyase (EC 4.2.1.59), encoded by YPC_1094 or YPC_2703.
- H(+) + NADPH + 3-Ketopimeloyl-[acp] methyl ester ⇌ NADP(+) + 3-Hydroxypimeloyl-[acp] methyl ester in the intracellular. 3-hydroxypimeloyl-[acp]-methyl-ester:NADP+ oxidoreductase (EC 1.1.1.100), encoded by YPC_1696 or YPC_2701.
- H2O + Enoylpimeloyl-[acp] methyl ester ⇌ 3-Hydroxypimeloyl-[acp] methyl ester in the intracellular. 3-hydroxypimeloyl-[acp]-methyl-ester hydro-lyase (EC 4.2.1.59), encoded by YPC_1094 or YPC_2703.

Genes: YPC_1207, YPC_1210, YPC_1902, YPC_1206, YPC_1208, YPC_0064, YPC_1209, YPC_1696, YPC_2701, YPC_1094, YPC_2703, YPC_1509, YPC_2702, YPC_1698, YPC_2735, YPC_1029